pyruvate fermentation to butanoate in an organism or community that the file does not name
Subsystem of gapseq_com (YunliEricHsieh/IMIC), a genome-scale metabolic model of an organism or community that the file does not name. It holds 5 reactions and 8 genes.
The model file names no subsystems; reactions are grouped by the subsystem or pathway that their identifiers have in BiGG, VMH, KEGG or MetaCyc, so a group may be only a fragment of its pathway.

1. Butyryl-CoA dehydrogenase (Etf complex)
   2 NADH-c0 + Crotonyl-CoA-c0 + 2 Oxidizedferredoxin-c0 -> Butyryl-CoA-c0 + 2 Reducedferredoxin-c0 + 2 NAD-c0  (c 8)

2. butanoyl-CoA:acetyl-CoA C-butanoyltransferase
   Acetyl-CoA-c0 + Butyryl-CoA-c0 -> 3-Oxohexanoyl-CoA-c0 + CoA-c0  (c 8)
   Genes: HLX50_02140 or HLX50_04245 or HLX50_07185 or HLX50_08315 or HLX50_16200

3. butanoyl-CoA:acetyl-CoA C-butanoyltransferase
   3-Oxohexanoyl-CoA-c0 + CoA-c0 -> Acetyl-CoA-c0 + Butyryl-CoA-c0  (c 8)
   Genes: HLX50_04830

4. Acetyl-CoA:acetyl-CoA C-acetyltransferase
   2 Acetyl-CoA-c0 -> Acetoacetyl-CoA-c0 + CoA-c0  (c 8)
   Genes: HLX50_09790

5. Acetyl-CoA:acetyl-CoA C-acetyltransferase
   Acetoacetyl-CoA-c0 + CoA-c0 -> 2 Acetyl-CoA-c0  (c 8)
   Genes: HLX50_12885

Genes: HLX50_09790, HLX50_02140, HLX50_04245, HLX50_07185, HLX50_08315, HLX50_16200, HLX50_12885, HLX50_04830